Cysteine and methionine metabolism in Chlamydia trachomatis L2b/Ams4
Subsystem of Path2Models BMID000000142837, a genome-scale metabolic model of Chlamydia trachomatis L2b/Ams4. It holds 5 reactions and 6 genes.
The model assigns no subsystems; reactions are grouped by the KEGG pathway of their KEGG reaction, so a group may be only a fragment of its pathway. Arrows are two-way because the pipeline did not curate directions.

1. ATP:L-aspartate 4-phosphotransferase, EC 2.7.2.4
   ATP + L-aspartate(1-) ⇌ 4-phosphonato-L-aspartic acid(2-) + ADP  (intracellular)
   Genes: L2BAMS4_00376 or MetaCyc_GJU4_383_MONOMER or MetaCyc_GJU4_713_MONOMER
   KEGG R00480

2. L-Aspartate-4-semialdehyde:NADP+ oxidoreductase (phosphorylating), EC 1.2.1.11
   H(+) + 4-phosphonato-L-aspartic acid(2-) + NADPH ⇌ L-aspartate 4-semialdehyde + NADP(+) + phosphate  (intracellular)
   Genes: L2BAMS4_00377 or MetaCyc_GJU4_384_MONOMER
   KEGG R02291

3. L-homoserine:NADP+ oxidoreductase, EC 1.1.1.3
   H(+) + L-aspartate 4-semialdehyde + NADPH ⇌ L-homoserine zwitterion + NADP(+)  (intracellular)
   Genes: MetaCyc_GJU4_383_MONOMER
   KEGG R01775

4. 5-Methyltetrahydrofolate:L-homocysteine S-methyltransferase, EC 2.1.1.13, 2.1.1.14
   L-methionine zwitterion + (6S)-5,6,7,8-tetrahydrofolate ⇌ homocysteine zwitterion + 5-methyltetrahydrofolate(2-)  (intracellular)
   KEGG R00946

5. L-cysteate:2-oxoglutarate aminotransferase, EC 2.6.1.1
   2-oxoglutarate + L-cysteate(1-) ⇌ 3-sulfonatopyruvate(2-) + L-glutamate  (intracellular)
   Genes: MetaCyc_GJU4_672_MONOMER
   KEGG R02433

Genes: L2BAMS4_00376, MetaCyc_GJU4_383_MONOMER, MetaCyc_GJU4_713_MONOMER, L2BAMS4_00377, MetaCyc_GJU4_384_MONOMER, MetaCyc_GJU4_672_MONOMER